KBase model GCF_000023905.1: Inorganic Ion Transport and Metabolism
Organism: Leptotrichia buccalis C-1013-b
7 reactions and 8 genes.
The model file names no subsystems; reactions are grouped by the subsystem or pathway that their identifiers have in BiGG, VMH, KEGG or MetaCyc, so a group may be only a fragment of its pathway.

reaction | equation | compartment | EC | gene rule | PMID
Cadmium-translocating P-type ATPase | H2O [cytosol] + ATP [cytosol] + Cd2+ [cytosol] -> ADP [cytosol] + Phosphate [cytosol] + H+ [cytosol] + Cd2+ [extracellular space] | several | 3.6.3.3, 3.6.3.46, 3.A.3.-.- | LEBU_RS10115 and LEBU_RS04830 | -
zinc transport via ABC system | H2O [cytosol] + ATP [cytosol] + Zn2+ [extracellular space] -> ADP [cytosol] + Phosphate [cytosol] + Zn2+ [cytosol] + H+ [cytosol] | several | 3.A.1.15.-, 7.2.2.s | LEBU_RS05295 and LEBU_RS05290 | -
sulfate-transporting ATPase | H2O [cytosol] + ATP [cytosol] + Sulfate [extracellular space] -> ADP [cytosol] + Phosphate [cytosol] + Sulfate [cytosol] + H+ [cytosol] | several | 3.6.3.25 | LEBU_RS01895 and LEBU_RS01930 and LEBU_RS01920 and LEBU_RS01925 | -
Hydrogen sulfide oxidation | Sulfate + H+ -> 2 O2 + H2S | cytosol | - | - | -
ATP phosphohydrolase (ferric-ion-transporting) | H2O [cytosol] + ATP [cytosol] + fe3 [extracellular space] -> ADP [cytosol] + Phosphate [cytosol] + H+ [cytosol] + fe3 [cytosol] | several | 3.6.3.30, 7.2.2.e | - | -
Mercury (Hg+2) ABC transporter | H2O [cytosol] + ATP [cytosol] + Hg2+ [cytosol] -> ADP [cytosol] + Phosphate [cytosol] + H+ [cytosol] + Hg2+ [extracellular space] | several | - | LEBU_RS10115 and LEBU_RS04830 | -
thiosulfate transport via ABC system | H2O [cytosol] + ATP [cytosol] + H2S2O3 [extracellular space] -> ADP [cytosol] + Phosphate [cytosol] + H+ [cytosol] + H2S2O3 [cytosol] | several | 3.6.3.25, 7.3.2.d | LEBU_RS01920 or LEBU_RS01895 | -

Genes: LEBU_RS10115, LEBU_RS04830, LEBU_RS05295, LEBU_RS05290, LEBU_RS01895, LEBU_RS01930, LEBU_RS01920, LEBU_RS01925